AGORA2 Helicobacter pylori HLJHP253: genome-scale metabolic model of Helicobacter pylori HLJHP253 (version 2.01)
AGORA2 reconstructs the metabolism of human-associated microbes: drafts from KBase/ModelSEED refined with the DEMETER pipeline (Heinken et al. 2023, PMID 36658342).

The model has 1304 reactions, 1349 metabolites and 634 genes. Metabolites by compartment: cytoplasm 1123, extracellular 113, periplasm 113.
Reactions are grouped by the subsystem they have in other AGORA2 strains.

Subsystems (reactions, genes):
- Transport, periplasmatic: 217, 0
- Glycerophospholipid metabolism: 144, 32
- Exchange/demand reaction: 128, 105
- Fatty acid synthesis: 99, 6
- Nucleotide interconversion: 53, 30
- Cell wall biosynthesis: 35, 26
- Lipopolysaccharide biosynthesis: 31, 20
- Folate metabolism: 25, 20
- Arginine and proline metabolism: 24, 33
- Glycolysis/gluconeogenesis: 21, 21
- Pentose phosphate pathway: 20, 18
- Ubiquinone and other terpenoid-quinone biosynthesis: 19, 8
- Xenobiotics metabolism: 19, 10
- Peptide metabolism: 18, 2
- Valine, leucine, and isoleucine metabolism: 15, 8
- Citric acid cycle: 15, 17
- NAD metabolism: 15, 13
- Glycine, serine, alanine, and threonine metabolism: 14, 14
- Terpenoid backbone biosynthesis: 14, 9
- Lysine metabolism: 13, 18
- Tryptophan metabolism: 13, 20
- Methionine and cysteine metabolism: 13, 13
- Flavonoid, isoflavonoid, and polyphenol metabolism: 13, 8
- Vitamin B6 metabolism: 12, 13
- Miscellaneous: 12, 20
- CoA synthesis: 11, 10
- Purine synthesis: 11, 7
- Vitamin B2 metabolism: 11, 10
- Purine catabolism: 10, 13
- Vitamin B12 metabolism: 10, 1
- Pyruvate metabolism: 10, 18
- Aminosugar metabolism: 10, 12
- Alanine and aspartate metabolism: 10, 10
- Phenylalanine metabolism: 10, 12
- Fatty acid oxidation: 9, 7
- Pyrimidine synthesis: 9, 12
- Fructose and mannose metabolism: 9, 11
- Glutathione metabolism: 8, 5
- Propanoate metabolism: 8, 12
- Biotin metabolism: 8, 11
- Heme synthesis: 8, 8
- Pyrimidine catabolism: 7, 6
- Tyrosine metabolism: 7, 7
- Respiration: 7, 7
- Glutamate metabolism: 7, 8
- Thiamine metabolism: 7, 10
- Pentose and glucuronate interconversions: 6, 7
- Sulfur metabolism: 5, 7
- Urea cycle: 5, 8
- Nucleotide sugar metabolism: 4, 2
- Phenylpropanoid biosynthesis: 4, 2
- Drug metabolism: 4, 1
- Galactose metabolism: 4, 9
- O-glycan degradation: 4, 1
- Vitamin A metabolism: 4, 4
- Unassigned: 4, 3
- Beta-alanine metabolism: 3, 4
- N-glycan degradation: 3, 3
- Bile acid metabolism: 3, 1
- Tetrahydrobiopterin metabolism: 3, 3
- Cholesterol metabolism: 3, 2
- Methane metabolism: 3, 2
- Inositol phosphate metabolism: 3, 4
- ROS detoxification: 3, 8
- Ascorbate and aldarate metabolism: 2, 3
- Benzoate degradation: 2, 2
- Zeatin biosynthesis: 2, 2
- Aminobenzoate degradation: 2, 2
- Nucleotide salvage pathway: 2, 3
- Atrazine degradation: 2, 2
- Oxidative phosphorylation: 2, 3
- Squalene and cholesterol synthesis: 2, 3
- tRNA Charging: 2, 3
- Glyoxylate and dicarboxylate metabolism: 2, 1
- Selenoamino acid metabolism: 2, 2
- Histidine metabolism: 2, 3
- Taurine and hypotaurine metabolism: 2, 4
- Histone phosphorylation: 2, 4
- Limonene and pinene degradation: 2, 2
- Starch and sucrose metabolism: 2, 2
- Butanoate metabolism: 1, 2
- Carbon fixation pathways in prokaryotes: 1, 2
- Plant polysaccharide degradation: 1, 1
- Steroid metabolism: 1, 1
- Transport, extracellular: 1, 0
- C5-branched dibasic acid metabolism: 1, 2
- Geraniol degradation: 1, 2
- Sphingolipid metabolism: 1, 2
- Naphthalene degradation: 1, 1
- Cyanoamino acid metabolism: 1, 2
- Isoquinoline alkaloid biosynthesis: 1, 1
- Others: 1, 2
- CoA catabolism: 1, 1
- Bile acid synthesis: 1, 1
- Reactions with no subsystem: 1, 0